One subsystem of AGORA2 Escherichia coli ATCC 8739, a genome-scale metabolic model of Escherichia coli ATCC 8739, version 2.01: 133 reactions and 14 genes (part 2 of 2).

- 4-methyl-trans-hex-2-enoyl-ACP + proton + Nicotinamide adenine dinucleotide - reduced -> 4-methyl-hexanoyl-ACP + Nicotinamide adenine dinucleotide in the cytosol. 4-methyl-trans-hex-2-enoyl-ACPNAD+ oxidoreductase (A-specific) (EC 1.3.1.9), encoded by ECOLC_RS12515. MetaNetX MNXR27707.
- 4-methyl-hexanoyl-ACP + proton + Malonyl-[acyl-carrier protein] -> 6-methyl-3-oxo-octanoyl-ACP + acyl carrier protein + Carbon dioxide in the cytosol. 4-methyl-hexanoyl-ACPmalonyl-[acyl-carrier-protein] C-acyltransferase (decarboxylating) (EC 2.3.1.41), encoded by ECOLC_RS13465 and ECOLC_RS13445. MetaNetX MNXR47555.
- 6-methyl-3-oxo-octanoyl-ACP + proton + Nicotinamide adenine dinucleotide phosphate - reduced <-> 6-methyl-3-hydroxy-octanoyl-ACP + Nicotinamide adenine dinucleotide phosphate in the cytosol. 6-methyl-3-oxo-octanoyl-ACPNADP+ oxidoreductase (EC 1.1.1.100), encoded by ECOLC_RS13455 or ECOLC_RS20445 or ECOLC_RS08805. MetaNetX MNXR27638.
- 6-methyl-3-hydroxy-octanoyl-ACP -> 6-methyl-trans-oct-2-enoyl-ACP + Water in the cytosol. 6-methyl-3-hydroxy-octanoyl-ACP hydro-lyase (EC 4.2.1.59), no gene assigned. MetaNetX MNXR27639.
- 6-methyl-trans-oct-2-enoyl-ACP + proton + Nicotinamide adenine dinucleotide - reduced -> 6-methyl-octanoyl-ACP + Nicotinamide adenine dinucleotide in the cytosol. 6-methyl-trans-oct-2-enoyl-ACPNAD+ oxidoreductase (A-specific) (EC 1.3.1.9), encoded by ECOLC_RS12515. MetaNetX MNXR27708.
- 6-methyl-octanoyl-ACP + proton + Malonyl-[acyl-carrier protein] -> 8-methyl-3-oxo-decanoyl-ACP + acyl carrier protein + Carbon dioxide in the cytosol. 6-methyl-octanoyl-ACPmalonyl-[acyl-carrier-protein] C-acyltransferase (decarboxylating) (EC 2.3.1.41), encoded by ECOLC_RS13465 and ECOLC_RS13445. MetaNetX MNXR47556.
- 8-methyl-3-oxo-decanoyl-ACP + proton + Nicotinamide adenine dinucleotide phosphate - reduced <-> 8-methyl-3-hydroxy-decanoyl-ACP + Nicotinamide adenine dinucleotide phosphate in the cytosol. 8-methyl-3-oxo-decanoyl-ACPNADP+ oxidoreductase (EC 1.1.1.100), encoded by ECOLC_RS08805 or ECOLC_RS20445 or ECOLC_RS13455. MetaNetX MNXR27642.
- 8-methyl-3-hydroxy-decanoyl-ACP -> 8-methyl-trans-dec-2-enoyl-ACP + Water in the cytosol. 8-methyl-3-hydroxy-decanoyl-ACP hydro-lyase (EC 4.2.1.59), no gene assigned. MetaNetX MNXR27643.
- 8-methyl-trans-dec-2-enoyl-ACP + proton + Nicotinamide adenine dinucleotide - reduced -> 8-methyl-decanoyl-ACP + Nicotinamide adenine dinucleotide in the cytosol. 8-methyl-trans-dec-2-enoyl-ACPNAD+ oxidoreductase (A-specific) (EC 1.3.1.9), encoded by ECOLC_RS12515. MetaNetX MNXR27709.
- 8-methyl-decanoyl-ACP + proton + Malonyl-[acyl-carrier protein] -> 10-methyl-3-oxo-dodecanoyl-ACP + acyl carrier protein + Carbon dioxide in the cytosol. 8-methyl-decanoyl-ACPmalonyl-[acyl-carrier-protein] C-acyltransferase (decarboxylating) (EC 2.3.1.41), encoded by ECOLC_RS13465 and ECOLC_RS13445. MetaNetX MNXR47557.
- 10-methyl-3-oxo-dodecanoyl-ACP + proton + Nicotinamide adenine dinucleotide phosphate - reduced <-> 10-methyl-3-hydroxy-dodecanoyl-ACP + Nicotinamide adenine dinucleotide phosphate in the cytosol. 10-methyl-3-oxo-dodecanoyl-ACPNADP+ oxidoreductase (EC 1.1.1.100), encoded by ECOLC_RS13455 or ECOLC_RS20445 or ECOLC_RS08805. MetaNetX MNXR27646.
- 10-methyl-3-hydroxy-dodecanoyl-ACP -> 10-methyl-trans-dodec-2-enoyl-ACP + Water in the cytosol. 10-methyl-3-hydroxy-dodecanoyl-ACP hydro-lyase (EC 4.2.1.59), no gene assigned. MetaNetX MNXR27647.
- 10-methyl-trans-dodec-2-enoyl-ACP + proton + Nicotinamide adenine dinucleotide - reduced -> 10-methyl-dodecanoyl-ACP + Nicotinamide adenine dinucleotide in the cytosol. 10-methyl-trans-dodec-2-enoyl-ACPNAD+ oxidoreductase (A-specific) (EC 1.3.1.9), encoded by ECOLC_RS12515. MetaNetX MNXR27710.
- 4-methyl-pentanoyl-ACP + proton + Malonyl-[acyl-carrier protein] -> 6-methyl-3-oxo-heptanoyl-ACP + acyl carrier protein + Carbon dioxide in the cytosol. 4-methyl-pentanoyl-ACPmalonyl-[acyl-carrier-protein] C-acyltransferase (decarboxylating) (EC 2.3.1.41), encoded by ECOLC_RS13445 and ECOLC_RS13465. MetaNetX MNXR47569.
- 6-methyl-3-oxo-heptanoyl-ACP + proton + Nicotinamide adenine dinucleotide phosphate - reduced <-> 6-methyl-3-hydroxy-heptanoyl-ACP + Nicotinamide adenine dinucleotide phosphate in the cytosol. 6-methyl-3-oxo-heptanoyl-ACPNADP+ oxidoreductase (EC 1.1.1.100), encoded by ECOLC_RS08805 or ECOLC_RS20445 or ECOLC_RS13455. MetaNetX MNXR27688.
- Butyryl-ACP (n-C4:0ACP) + proton + Malonyl-[acyl-carrier protein] -> 3-Oxohexanoyl-[acyl-carrier protein] + acyl carrier protein + Carbon dioxide in the cytosol. 3-oxoacyl-[acyl-carrier-protein] synthase (n-C6:0) (EC 2.3.1.41), encoded by (ECOLC_RS13465 and ECOLC_RS13445) or ECOLC_RS07145. MetaNetX MNXR81385.
- 3-Oxohexanoyl-[acyl-carrier protein] + proton + Nicotinamide adenine dinucleotide phosphate - reduced <-> (R)-3-Hydroxyhexanoyl-[acyl-carrier protein] + Nicotinamide adenine dinucleotide phosphate in the cytosol. 3-oxoacyl-[acyl-carrier-protein] reductase (n-C6:0) (EC 1.1.1.100), encoded by ECOLC_RS13455 or ECOLC_RS20445 or ECOLC_RS08805. MetaNetX MNXR68190.
- (R)-3-Hydroxyhexanoyl-[acyl-carrier protein] -> Water + trans-Hex-2-enoyl-[acyl-carrier protein] in the cytosol. 3-hydroxyacyl-[acyl-carrier-protein] dehydratase (n-C6:0) (EC 4.2.1.59), no gene assigned. MetaNetX MNXR68177.
- proton + Nicotinamide adenine dinucleotide - reduced + trans-Hex-2-enoyl-[acyl-carrier protein] -> Hexanoyl-ACP (n-C6:0ACP) + Nicotinamide adenine dinucleotide in the cytosol. enoyl-[acyl-carrier-protein] reductase (NADH) (n-C6:0) (EC 1.3.1.9), encoded by ECOLC_RS12515. MetaNetX MNXR68780.
- proton + Hexanoyl-ACP (n-C6:0ACP) + Malonyl-[acyl-carrier protein] -> 3-Oxooctanoyl-[acyl-carrier protein] + acyl carrier protein + Carbon dioxide in the cytosol. 3-oxoacyl-[acyl-carrier-protein] synthase (n-C8:0) (EC 2.3.1.41), encoded by (ECOLC_RS13445 and ECOLC_RS13465) or ECOLC_RS07145. MetaNetX MNXR81386.
- 3-Oxooctanoyl-[acyl-carrier protein] + proton + Nicotinamide adenine dinucleotide phosphate - reduced <-> (R)-3-Hydroxyoctanoyl-[acyl-carrier protein] + Nicotinamide adenine dinucleotide phosphate in the cytosol. 3-oxoacyl-[acyl-carrier-protein] reductase (n-C8:0) (EC 1.1.1.100), encoded by ECOLC_RS13455 or ECOLC_RS20445 or ECOLC_RS08805. MetaNetX MNXR68191.
- (R)-3-Hydroxyoctanoyl-[acyl-carrier protein] -> Water + trans-Oct-2-enoyl-[acyl-carrier protein] in the cytosol. 3-hydroxyacyl-[acyl-carrier-protein] dehydratase (n-C8:0) (EC 4.2.1.59), no gene assigned. MetaNetX MNXR68178.
- proton + Nicotinamide adenine dinucleotide - reduced + trans-Oct-2-enoyl-[acyl-carrier protein] -> Nicotinamide adenine dinucleotide + Octanoyl-ACP (n-C8:0ACP) in the cytosol. enoyl-[acyl-carrier-protein] reductase (NADH) (n-C8:0) (EC 1.3.1.9), encoded by ECOLC_RS12515. MetaNetX MNXR68782.
- 6-methyl-heptanoyl-ACP + proton + Malonyl-[acyl-carrier protein] -> 8-methyl-3-oxo-nonanoyl-ACP + acyl carrier protein + Carbon dioxide in the cytosol. 6-methyl-heptanoyl-ACPmalonyl-[acyl-carrier-protein] C-acyltransferase (decarboxylating) (EC 2.3.1.41), encoded by ECOLC_RS13465 and ECOLC_RS13445. MetaNetX MNXR47570.
- 8-methyl-3-oxo-nonanoyl-ACP + proton + Nicotinamide adenine dinucleotide phosphate - reduced <-> 8-methyl-3-hydroxy-nonanoyl-ACP + Nicotinamide adenine dinucleotide phosphate in the cytosol. 8-methyl-3-oxo-nonanoyl-ACPNADP+ oxidoreductase (EC 1.1.1.100), encoded by ECOLC_RS20445 or ECOLC_RS13455 or ECOLC_RS08805. MetaNetX MNXR27692.
- 8-methyl-nonanoyl-ACP + proton + Malonyl-[acyl-carrier protein] -> 10-methyl-3-oxo-undecanoyl-ACP + acyl carrier protein + Carbon dioxide in the cytosol. 8-methyl-nonanoyl-ACPmalonyl-[acyl-carrier-protein] C-acyltransferase (decarboxylating) (EC 2.3.1.41), encoded by ECOLC_RS13465 and ECOLC_RS13445. MetaNetX MNXR47571.
- 10-methyl-3-oxo-undecanoyl-ACP + proton + Nicotinamide adenine dinucleotide phosphate - reduced <-> 10-methyl-3-hydroxy-undecanoyl-ACP + Nicotinamide adenine dinucleotide phosphate in the cytosol. 10-methyl-3-oxo-undecanoyl-ACPNADP+ oxidoreductase (EC 1.1.1.100), encoded by ECOLC_RS08805 or ECOLC_RS20445 or ECOLC_RS13455. MetaNetX MNXR27696.
- Acetyl-ACP + proton + Malonyl-[acyl-carrier protein] -> acyl carrier protein + Acetoacetyl-ACP + Carbon dioxide in the cytosol. beta-ketoacyl-ACP synthase (EC 2.3.1.41), encoded by (ECOLC_RS13465 and ECOLC_RS13445) or ECOLC_RS07145. MetaNetX MNXR83172.
- Acetoacetyl-ACP + proton + Nicotinamide adenine dinucleotide phosphate - reduced <-> (3R)-3-Hydroxyacyl-[acyl-carrier protein] + Nicotinamide adenine dinucleotide phosphate in the cytosol. 3-oxoacyl-[acyl-carrier-protein] reductase (n-C4:0) (EC 1.1.1.100), encoded by ECOLC_RS08805 or ECOLC_RS20445 or ECOLC_RS13455. MetaNetX MNXR74285.
- (3R)-3-Hydroxyacyl-[acyl-carrier protein] -> But-2-enoyl-[acyl-carrier protein] + Water in the cytosol. 3-hydroxyacyl-[acyl-carrier-protein] dehydratase (n-C4:0) (EC 4.2.1.59), no gene assigned. MetaNetX MNXR71008.
- But-2-enoyl-[acyl-carrier protein] + proton + Nicotinamide adenine dinucleotide - reduced -> Butyryl-ACP (n-C4:0ACP) + Nicotinamide adenine dinucleotide in the cytosol. enoyl-[acyl-carrier-protein] reductase (NADH) (n-C4:0) (EC 1.3.1.9), encoded by ECOLC_RS12515.
- 12-methyl-trans-tridec-2-enoyl-ACP + proton + Nicotinamide adenine dinucleotide - reduced -> 12-methyl-tridecanoyl-ACP + Nicotinamide adenine dinucleotide in the cytosol. 12-methyl-trans-tridec-2-enoyl-ACPNAD+ oxidoreductase (A-specific) (EC 1.3.1.9), encoded by ECOLC_RS12515. MetaNetX MNXR27723.
- 14-methyl-trans-pentadec-2-enoyl-ACP + proton + Nicotinamide adenine dinucleotide - reduced -> 14-methyl-pentadecanoyl-ACP + Nicotinamide adenine dinucleotide in the cytosol. 14-methyl-trans-pentadec-2-enoyl-ACPNAD+ oxidoreductase (A-specific) (EC 1.3.1.9), encoded by ECOLC_RS12515. MetaNetX MNXR27724.
- 4-methyl-trans-pent-2-enoyl-ACP + proton + Nicotinamide adenine dinucleotide - reduced -> 4-methyl-pentanoyl-ACP + Nicotinamide adenine dinucleotide in the cytosol. 4-methyl-trans-pent-2-enoyl-ACPNAD+ oxidoreductase (A-specific) (EC 1.3.1.9), encoded by ECOLC_RS12515. MetaNetX MNXR27719.
- 6-methyl-trans-hept-2-enoyl-ACP + proton + Nicotinamide adenine dinucleotide - reduced -> 6-methyl-heptanoyl-ACP + Nicotinamide adenine dinucleotide in the cytosol. 6-methyl-trans-hept-2-enoyl-ACPNAD+ oxidoreductase (A-specific) (EC 1.3.1.9), encoded by ECOLC_RS12515. MetaNetX MNXR27720.
- 8-methyl-trans-non-2-enoyl-ACP + proton + Nicotinamide adenine dinucleotide - reduced -> 8-methyl-nonanoyl-ACP + Nicotinamide adenine dinucleotide in the cytosol. 8-methyl-trans-non-2-enoyl-ACPNAD+ oxidoreductase (A-specific) (EC 1.3.1.9), encoded by ECOLC_RS12515. MetaNetX MNXR27721.
- 2-Methylprop-2-enoyl-CoA + Water -> (S)-3-Hydroxyisobutyryl-CoA in the cytosol. 3-hydroxyacyl-CoA dehydratase (3-hydroxyisobutyryl-CoA) (EC 4.2.1.17), encoded by ECOLC_RS22465 or ECOLC_RS07060. MetaNetX MNXR32870.
- (R)-3-hydroxybutanoyl-CoA(4-) <-> crotonoyl-CoA(4-) + Water in the cytosol. 3-hydroxyacyl-CoA ((R)-3-hydroxybutanoyl-CoA) (EC 4.2.1.55), encoded by ECOLC_RS20455. MetaNetX MNXR154.
- (S)-3-hydroxybutanoyl-CoA(4-) <-> crotonoyl-CoA(4-) + Water in the cytosol. 3-hydroxyacyl-CoA dehydratase (3-hydroxybutanoyl-CoA) (EC 4.2.1.17), encoded by ECOLC_RS22465 or ECOLC_RS07060. MetaNetX MNXR1863.
- 2-methylcrotonoyl-CoA(4-) + Water <-> (2S,3S)-3-hydroxy-2-methylbutanoyl-CoA(4-) in the cytosol. 2-Methylprop-2-enoyl-CoA (2-Methylbut-2-enoyl-CoA) (EC 4.2.1.17), encoded by ECOLC_RS22465 or ECOLC_RS07060. MetaNetX MNXR1873.
- (2S,3S)-3-hydroxy-2-methylbutanoyl-CoA(4-) + Nicotinamide adenine dinucleotide <-> 2-methylacetoacetyl-CoA(4-) + proton + Nicotinamide adenine dinucleotide - reduced in the cytosol. 3-hydroxyacyl-CoA dehydrogenase (2-Methylacetoacetyl-CoA) (EC 1.1.1.35), encoded by ((ECOLC_RS07060 or ECOLC_RS22465) and unknown gene) or (ECOLC_RS22465 or ECOLC_RS07060). MetaNetX MNXR2909.
- ATP + Coenzyme A + tetradecanoate (n-C14:0) -> AMP + Diphosphate + Tetradecanoyl-CoA (n-C14:0CoA) in the cytosol. Fatty-Acid- Coenzyme A Ligase (Tetradecanoate) (EC 6.2.1.3), encoded by WP_001295492.1 or ECOLC_RS09830.
- ATP + Coenzyme A + Hexadecanoate (n-C16:0) -> AMP + Palmitoyl-CoA (n-C16:0CoA) + Diphosphate in the cytosol. C160 Fatty Acid Activation (EC 6.2.1.3), encoded by ECOLC_RS09830 or WP_001295492.1.
- ATP + Coenzyme A + Hexadecenoate (n-C16:1) <-> AMP + Hexadecenoyl-CoA (n-C16:1CoA) + Diphosphate in the cytosol. Fatty-Acid- Coenzyme A Ligase (Hexadecenoate), encoded by WP_001295492.1 or ECOLC_RS09830. MetaNetX MNXR99156.
- ATP + Coenzyme A + octadecanoate (n-C18:0) -> AMP + Diphosphate + Stearoyl-CoA (n-C18:0CoA) in the cytosol. C180 Fatty Acid Activation (EC 6.2.1.3), encoded by WP_001295492.1 or ECOLC_RS09830.
- ATP + Coenzyme A + octadecenoate (n-C18:1) -> AMP + Octadecenoyl-CoA (n-C18:1CoA) + Diphosphate in the cytosol. C181 Fatty Acid Activation (EC 6.2.1.3), encoded by ECOLC_RS09830 or WP_001295492.1.
- ATP + Coenzyme A + Fatty acid (Anteiso-C15:0) <-> fa4coa,Anteiso-C15:0 CoA Anteisopentadecanoyl-CoA + AMP + Diphosphate in the cytosol. fatty-acid--CoA ligase (ANTEISO15) (EC 6.2.1.3), encoded by WP_001295492.1 or ECOLC_RS09830. MetaNetX MNXR27602.
- ATP + Coenzyme A + Fatty acid (Anteiso-C17:0) <-> fa12coa,Anteiso-C17:0 CoA Anteisoheptadecanoyl-CoA + AMP + Diphosphate in the cytosol. fatty-acid--CoA ligase (ANTEISO17) (EC 6.2.1.3), encoded by WP_001295492.1 or ECOLC_RS09830. MetaNetX MNXR27605.
- ATP + Coenzyme A + Fatty acid (Iso-C14:0) <-> AMP + fa1coa,Iso-C14:0 CoA Isotetradecanoyl-CoA + Diphosphate in the cytosol. fatty-acid--CoA ligase (ISO14) (EC 6.2.1.3), encoded by WP_001295492.1 or ECOLC_RS09830. MetaNetX MNXR27601.
- ATP + Coenzyme A + Fatty acid (Iso-C15:0) <-> AMP + fa3coa,Iso-C15:0 CoA Isopentadecanoyl-CoA + Diphosphate in the cytosol. fatty-acid--CoA ligase (ISO15) (EC 6.2.1.3), encoded by ECOLC_RS09830 or WP_001295492.1. MetaNetX MNXR27603.
- ATP + Coenzyme A + Fatty acid (iso-C16:0) <-> AMP + fa6coa,Iso-C16:0 CoA Isohexadecanoyl-CoA + Diphosphate in the cytosol. fatty-acid--CoA ligase (ISO16) (EC 6.2.1.3), encoded by ECOLC_RS09830 or WP_001295492.1. MetaNetX MNXR27604.
- ATP + Coenzyme A + Fatty acid (Iso-C17:0) <-> AMP + fa11coa, Iso-C17:0 CoA Isoheptadecanoyl-CoA + Diphosphate in the cytosol. fatty-acid--CoA ligase (ISO17) (EC 6.2.1.3), encoded by WP_001295492.1 or ECOLC_RS09830. MetaNetX MNXR27606.
- Acetoacetyl-CoA + proton + Nicotinamide adenine dinucleotide - reduced <-> (S)-3-hydroxybutanoyl-CoA(4-) + Nicotinamide adenine dinucleotide in the cytosol. 3-hydroxyacyl-CoA dehydrogenase (acetoacetyl-CoA) (EC 1.1.1.35), encoded by (unknown gene and (ECOLC_RS22465 or ECOLC_RS07060)) or (ECOLC_RS07060 or ECOLC_RS22465). MetaNetX MNXR2899.
- 3-Oxohexanoyl-CoA + proton + Nicotinamide adenine dinucleotide - reduced <-> (S)-3-Hydroxyhexanoyl-CoA + Nicotinamide adenine dinucleotide in the cytosol. 3-hydroxyacyl-CoA dehydrogenase (3-oxohexanoyl-CoA) (EC 1.1.1.35), encoded by ((ECOLC_RS07060 or ECOLC_RS22465) and unknown gene) or (ECOLC_RS22465 or ECOLC_RS07060). MetaNetX MNXR2901.
- 3-Oxooctanoyl-CoA + proton + Nicotinamide adenine dinucleotide - reduced <-> (S)-3-Hydroxyoctanoyl-CoA + Nicotinamide adenine dinucleotide in the cytosol. 3-hydroxyacyl-CoA dehydrogenase (3-oxooctanoyl-CoA) (EC 1.1.1.35), encoded by (unknown gene and (ECOLC_RS22465 or ECOLC_RS07060)) or (ECOLC_RS07060 or ECOLC_RS22465). MetaNetX MNXR2902.
- (S)-3-Hydroxyoctanoyl-CoA <-> Water + trans-Oct-2-enoyl-CoA in the cytosol. 3-hydroxyacyl-CoA dehydratase (3-hydroxyoctanoyl-CoA) (EC 4.2.1.17), encoded by ECOLC_RS22465 or ECOLC_RS07060. MetaNetX MNXR1867.
- 3-Oxodecanoyl-CoA + proton + Nicotinamide adenine dinucleotide - reduced <-> (S)-3-Hydroxydecanoyl-CoA + Nicotinamide adenine dinucleotide in the cytosol. 3-hydroxyacyl-CoA dehydrogenase (3-oxodecanoyl-CoA) (EC 1.1.1.35), encoded by ((ECOLC_RS07060 or ECOLC_RS22465) and unknown gene) or (ECOLC_RS07060 or ECOLC_RS22465). MetaNetX MNXR2903.
- (S)-3-Hydroxydecanoyl-CoA <-> trans-Dec-2-enoyl-CoA + Water in the cytosol. 3-hydroxyacyl-CoA dehydratase (3-hydroxydecanoyl-CoA) (EC 4.2.1.17), encoded by ECOLC_RS07060 or ECOLC_RS22465. MetaNetX MNXR1868.
- 3-Oxododecanoyl-CoA + proton + Nicotinamide adenine dinucleotide - reduced <-> (S)-3-Hydroxydodecanoyl-CoA + Nicotinamide adenine dinucleotide in the cytosol. 3-hydroxyacyl-CoA dehydrogenase (3-oxododecanoyl-CoA) (EC 1.1.1.35), encoded by (unknown gene and (ECOLC_RS22465 or ECOLC_RS07060)) or (ECOLC_RS22465 or ECOLC_RS07060). MetaNetX MNXR2904.
- (S)-3-Hydroxydodecanoyl-CoA <-> trans-Dodec-2-enoyl-CoA + Water in the cytosol. 3-hydroxyacyl-CoA dehydratase (3-hydroxydodecanoyl-CoA) (EC 4.2.1.17), encoded by ECOLC_RS07060 or ECOLC_RS22465. MetaNetX MNXR1869.
- 3-Oxotetradecanoyl-CoA + proton + Nicotinamide adenine dinucleotide - reduced <-> (S)-3-Hydroxytetradecanoyl-CoA + Nicotinamide adenine dinucleotide in the cytosol. 3-hydroxyacyl-CoA dehydrogenase (3-oxotetradecanoyl-CoA) (EC 1.1.1.35), encoded by (unknown gene and (ECOLC_RS07060 or ECOLC_RS22465)) or (ECOLC_RS07060 or ECOLC_RS22465). MetaNetX MNXR2905.
- (S)-3-Hydroxytetradecanoyl-CoA <-> Water + trans-Tetradec-2-enoyl-CoA in the cytosol. 3-hydroxyacyl-CoA dehydratase (3-hydroxytetradecanoyl-CoA) (EC 4.2.1.17), encoded by ECOLC_RS22465 or ECOLC_RS07060. MetaNetX MNXR1870.
- 3-oxopalmitoyl-CoA(4-) + proton + Nicotinamide adenine dinucleotide - reduced <-> (S)-3-Hydroxyhexadecanoyl-CoA + Nicotinamide adenine dinucleotide in the cytosol. 3-hydroxyacyl-CoA dehydrogenase (3-oxohexadecanoyl-CoA) (EC 1.1.1.35), encoded by ((ECOLC_RS07060 or ECOLC_RS22465) and unknown gene) or (ECOLC_RS07060 or ECOLC_RS22465). MetaNetX MNXR2906.
- (S)-3-Hydroxyhexadecanoyl-CoA <-> Water + trans-Hexadec-2-enoyl-CoA in the cytosol. 3-hydroxyacyl-CoA dehydratase (3-hydroxyhexadecanoyl-CoA) (EC 4.2.1.17), encoded by ECOLC_RS22465 or ECOLC_RS07060. MetaNetX MNXR1871.
- (3S)-3-Hydroxyadipyl-CoA + Nicotinamide adenine dinucleotide -> proton + Nicotinamide adenine dinucleotide - reduced + 3-Oxoadipyl-CoA in the cytosol. 3-hydroxyadipyl-CoA dehydrogenase (NADH) (EC 1.1.1.35), encoded by (unknown gene and (ECOLC_RS22465 or ECOLC_RS07060)) or (ECOLC_RS22465 or ECOLC_RS07060). MetaNetX MNXR60328.
- docosanoylcoa + Water <-> Coenzyme A + Behenic acid + proton in the cytosol. Palmitoyl Coenzyme A Hydrolase, encoded by ECOLC_RS07995 or ECOLC_RS17570. MetaNetX MNXR103463.
- Water + tetracosanoyl-CoA (n-C24:0CoA) <-> Coenzyme A + proton + lignocerate in the cytosol. Palmitoyl Coenzyme A Hydrolase (EC 3.1.2.2), encoded by ECOLC_RS17570 or ECOLC_RS07995.
- Water + nervonyl coenzyme A <-> Coenzyme A + proton + nervonate in the cytosol. RE3237, encoded by ECOLC_RS07995 or ECOLC_RS17570. MetaNetX MNXR103843.
- 11-cis-eicosenoyl-CoA + Water <-> Eicosenoic acid + Coenzyme A + proton in the cytosol. RE3238, encoded by ECOLC_RS17570 or ECOLC_RS07995. MetaNetX MNXR103844.
- cis-13-docosenoyl-CoA + Water <-> Coenzyme A + docosenoic acid (C22:1) + proton in the cytosol. RE3239, encoded by ECOLC_RS07995 or ECOLC_RS17570. MetaNetX MNXR103845.

Subsystem: Fatty acid synthesis